Pathway: Alanine, aspartate and glutamate metabolism - Burkholderia mallei 2002734299
KEGG pathway bmab00250
Organism: Burkholderia mallei 2002734299 (Prokaryotes > Bacteria > Betaproteobacteria > Burkholderia)
Genes are placed on KEGG's reference pathway by orthology. The organism may not use every step.
Class: Metabolism > Amino acid metabolism

[GABA (gamma-Aminobutyrate) shunt (module M00027, partly present)]
1) L-Glutamate => 4-Aminobutanoate. Reaction R00261. No gene is listed for this step.
2) 4-Aminobutanoate <=> Succinate semialdehyde. 4-Aminobutanoate + 2-Oxoglutarate <=> Succinate semialdehyde + L-Glutamate (R01648, EC 2.6.1.19). Catalysed by 4-aminobutyrate aminotransferase: gabT (BM45_3849).
3) Succinate semialdehyde => Succinate. Succinate semialdehyde + NAD+ + H2O <=> Succinate + NADH + H+ (R00713, EC 1.2.1.16). Catalysed by succinate-semialdehyde dehydrogenase / glutarate-semialdehyde dehydrogenase: gabD (BM45_3850). Alternatively: Succinate semialdehyde + NADP+ + H2O <=> Succinate + NADPH + H+ (R00714, EC 1.2.1.16, 1.2.1.79). Catalysed by succinate-semialdehyde dehydrogenase / glutarate-semialdehyde dehydrogenase: gabD.

[Further reactions]
  L-Glutamate <=> Ammonia + 2-Oxoglutarate. L-Glutamate + NAD+ + H2O <=> 2-Oxoglutarate + Ammonia + NADH + H+ (R00243, EC 1.4.1.3). Catalysed by glutamate dehydrogenase (NAD(P)+): BM45_2600.
  L-Glutamate <=> Ammonia + 2-Oxoglutarate. L-Glutamate + NADP+ + H2O <=> 2-Oxoglutarate + Ammonia + NADPH + H+ (R00248, EC 1.4.1.13, 1.4.1.3). Catalysed by glutamate dehydrogenase (NAD(P)+): BM45_2600; glutamate synthase (NADPH) small chain: gltD (BM45_2).
  L-Glutamine + 2-Oxoglutarate => L-Glutamate. 2 L-Glutamate + NADP+ <=> L-Glutamine + 2-Oxoglutarate + NADPH + H+ (R00114, EC 1.4.1.13). Catalysed by glutamate synthase (NADPH) small chain: gltD.
  L-Glutamate => L-Glutamine. ATP + L-Glutamate + Ammonia <=> ADP + Orthophosphate + L-Glutamine (R00253, EC 6.3.1.2). Catalysed by glutamine synthetase: BM45_1071, glnA (BM45_1192).
  L-Glutamine => Ammonia + L-Glutamate. L-Glutamine + H2O <=> L-Glutamate + Ammonia (R00256, EC 3.5.1.2, 6.3.5.5). Catalysed by glutaminase: glsA (BM45_3745); carbamoyl-phosphate synthase large subunit: carB (BM45_2031); carbamoyl-phosphate synthase small subunit: carA (BM45_2033).
  L-Glutamine => Carbamoyl phosphate. 2 ATP + L-Glutamine + HCO3- + H2O <=> 2 ADP + Orthophosphate + L-Glutamate + Carbamoyl phosphate (R00575, EC 6.3.5.5). Catalysed by carbamoyl-phosphate synthase large subunit: carB; carbamoyl-phosphate synthase small subunit: carA.
  L-Glutamine => D-Glucosamine 6-phosphate. L-Glutamine + D-Fructose 6-phosphate <=> L-Glutamate + D-Glucosamine 6-phosphate (R00768, EC 2.6.1.16). Catalysed by glutamine---fructose-6-phosphate transaminase (isomerizing): BM45_2822, glmS (BM45_259), glmS (BM45_2075).
  L-Glutamine => 5-Phosphoribosylamine. 5-Phosphoribosylamine + Diphosphate + L-Glutamate <=> L-Glutamine + 5-Phospho-alpha-D-ribose 1-diphosphate + H2O (R01072, EC 2.4.2.14). Catalysed by amidophosphoribosyltransferase: purF (BM45_4066).
  (S)-1-Pyrroline-5-carboxylate <=> L-Glutamate. (S)-1-Pyrroline-5-carboxylate + NAD+ + 2 H2O <=> L-Glutamate + NADH + H+ (R00707, EC 1.2.1.88). Catalysed by RHH-type transcriptional regulator, proline utilization regulon repressor / proline dehydrogenase / delta 1-pyrroline-5-carboxylate dehydrogenase: BM45_2939.
  (S)-1-Pyrroline-5-carboxylate <=> L-Glutamate. (S)-1-Pyrroline-5-carboxylate + NADP+ + 2 H2O <=> L-Glutamate + NADPH + H+ (R00708, EC 1.2.1.88). Catalysed by RHH-type transcriptional regulator, proline utilization regulon repressor / proline dehydrogenase / delta 1-pyrroline-5-carboxylate dehydrogenase: BM45_2939.
  L-Alanine <=> Pyruvate. L-Alanine + 2-Oxoglutarate <=> Pyruvate + L-Glutamate (R00258, EC 2.6.1.2). Catalysed by alanine-synthesizing transaminase: BM45_1518.
  L-Aspartate => Oxaloacetate. L-Aspartate + H2O + Oxygen <=> Oxaloacetate + Ammonia + Hydrogen peroxide (R00357, EC 1.4.3.16). Catalysed by L-aspartate oxidase: nadB (BM45_2420).
  L-Asparagine => L-Aspartate. L-Asparagine + H2O <=> L-Aspartate + Ammonia (R00485, EC 3.5.1.1). Catalysed by L-asparaginase: BM45_1490; L-asparaginase / beta-aspartyl-peptidase: BM45_3571.
  L-Aspartate <=> L-Asparagine. ATP + L-Aspartate + L-Glutamine + H2O <=> AMP + Diphosphate + L-Asparagine + L-Glutamate (R00578, EC 6.3.5.4). Catalysed by asparagine synthase (glutamine-hydrolysing): asnB (BM45_556), asnB (BM45_3702), asnB (BM45_4602).
  L-Aspartate => N6-(1,2-Dicarboxyethyl)-AMP. GTP + IMP + L-Aspartate <=> GDP + Orthophosphate + N6-(1,2-Dicarboxyethyl)-AMP (R01135, EC 6.3.4.4). Catalysed by adenylosuccinate synthase: purA (BM45_1565).
  N6-(1,2-Dicarboxyethyl)-AMP => Fumarate. N6-(1,2-Dicarboxyethyl)-AMP <=> Fumarate + AMP (R01083, EC 4.3.2.2). Catalysed by adenylosuccinate lyase: purB (BM45_2603).
  L-Aspartate => N-Carbamoyl-L-aspartate. Carbamoyl phosphate + L-Aspartate <=> Orthophosphate + N-Carbamoyl-L-aspartate (R01397, EC 2.1.3.2). Catalysed by aspartate carbamoyltransferase catalytic subunit: pyrB (BM45_908).
  L-Aspartate => N-(L-Arginino)succinate. ATP + L-Citrulline + L-Aspartate <=> AMP + Diphosphate + N-(L-Arginino)succinate (R01954, EC 6.3.4.5). Catalysed by argininosuccinate synthase: argG (BM45_273).
  N-(L-Arginino)succinate => Fumarate. N-(L-Arginino)succinate <=> Fumarate + L-Arginine (R01086, EC 4.3.2.1). Catalysed by argininosuccinate lyase: argH (BM45_1128), BM45_1303.

[Compounds on the reference map, across all species]
Ammonia; Pyruvate; L-Glutamate; 2-Oxoglutarate; Oxaloacetate; L-Alanine; Succinate; L-Aspartate; L-Glutamine; Fumarate; L-Asparagine; Citrate; Carbamoyl phosphate; Succinate semialdehyde; 4-Aminobutanoate; D-Glucosamine 6-phosphate; D-Aspartate; N-Carbamoyl-L-aspartate; 2-Oxoglutaramate; N-Acetyl-L-aspartate; 2-Oxosuccinamate; 5-Phosphoribosylamine; N-(L-Arginino)succinate; N6-(1,2-Dicarboxyethyl)-AMP; (S)-1-Pyrroline-5-carboxylate; N-Acetylaspartylglutamate; beta-Citryl-L-glutamate; N-Acetylaspartylglutamylglutamate

[Related pathways]
  Glycolysis / Gluconeogenesis; Citrate cycle (TCA cycle); Arginine biosynthesis; Purine metabolism; Pyrimidine metabolism; Glycine, serine and threonine metabolism; Monobactam biosynthesis; Lysine biosynthesis; Arginine and proline metabolism; Histidine metabolism; beta-Alanine metabolism; Cyanoamino acid metabolism; D-Amino acid metabolism; Glutathione metabolism; Amino sugar and nucleotide sugar metabolism; Pyruvate metabolism; Glyoxylate and dicarboxylate metabolism; Butanoate metabolism; C5-Branched dibasic acid metabolism; Nicotinate and nicotinamide metabolism; Pantothenate and CoA biosynthesis; Porphyrin metabolism; Nitrogen metabolism
